Arachidonic acid metabolism in Mycobacterium saskatchewanense
Subsystem of 220927.3 (emmamglass/ProbioticsAndWomensHealth), a genome-scale metabolic model of Mycobacterium saskatchewanense. It holds 5 reactions and 2 genes.
The model file names no subsystems; reactions are grouped by the subsystem or pathway that their identifiers have in BiGG, VMH, KEGG or MetaCyc, so a group may be only a fragment of its pathway.
The model names genes by KEGG entries, such as tbh:Tbon_07320. These are probably homologs, not this organism's own genes.

1. 5,6-EET hydrolase, EC 3.3.2.10
   5,6-DHET → 5,6-EET + H2O  (cytosol)
   Genes: tbh:Tbon_07320

2. 11,12-EET hydrolase, EC 3.3.2.10
   11,12-DHET → 11,12-EET + H2O  (cytosol)
   Genes: tbh:Tbon_07320

3. 8,9-EET hydrolase, EC 3.3.2.10
   8,9-DHET → 8,9-EET + H2O  (cytosol)
   Genes: tbh:Tbon_07320

4. 14,15-EET hydrolase, EC 3.3.2.10
   14,15-DHET → 14,15-EET + H2O  (cytosol)
   Genes: tbh:Tbon_07320

5. (5Z,13E)-(15S)-9alpha,11alpha,15-trihydroxyprosta-5,13-, EC 1.1.1.184, 1.1.1.189
   Dinoprostone + NADPH + H+ ⇌ PGF2a + NADP  (cytosol)
   Genes: noa:BKM31_30545

Genes: tbh:Tbon_07320, noa:BKM31_30545